AGORA2 Acinetobacter calcoaceticus TG19585: Zeatin biosynthesis
Organism: Acinetobacter calcoaceticus TG19585
3 reactions and 3 genes.

1. 2-Isopentenyl-diphosphate:ATP delta2-isopentenyltransferase
   ATP + Dimethylallyl diphosphate + H+ <=> Isopentenyladenosine-5-triphosphate + Diphosphate  (cytosol)
   Genes: WP_026057076.1 or B789_RS0101390

2. O-Acetyl-L-serine acetate-lyase (adding N6-substituted adenine)
   O-Acetyl-L-serine + trans-Zeatin <=> Acetate + H+ + Lupinate  (cytosol)
   Genes: WP_005040106.1

3. 2-Isopentenyl-diphosphate:ADP delta2-isopentenyltransferase
   ADP + Dimethylallyl diphosphate + H+ <=> Isopnetenyladenosine-5-diphosphate + Diphosphate  (cytosol)
   Genes: B789_RS0101390 or WP_026057076.1

Genes: WP_026057076.1, B789_RS0101390, WP_005040106.1